One subsystem of GCA_001729785.1 (dienerlab/2026_strain_course), a genome-scale metabolic model of an organism or community that the file does not name: 9 reactions and 5 genes.

1. Pyridoxine:NADP+ 4-oxidoreductase, EC 1.1.1.65
   NADP + Pyridoxol ⇌ H+ + NADPH + Pyridoxal  (cytosol)
   Genes: CP017183_1_1953

2. ATP:pyridoxal 5'-phosphotransferase, EC 2.7.1.35
   ATP + Pyridoxal → H+ + ADP + Pyridoxal phosphate  (cytosol)
   Genes: CP017183_1_1885 or CP017183_1_3052

3. pyridoxine 5'-phosphate oxidase (anaerboic, EC 1.4.3.5
   NAD + Pyridoxine phosphate ⇌ H+ + NADH + Pyridoxal phosphate  (cytosol)
   Genes: CP017183_1_1883

4. Pyridoxamine:oxygen oxidoreductase (deaminating), EC 1.4.3.5
   H2O + O2 + PM → H2O2 + NH3 + Pyridoxal  (cytosol)
   Genes: CP017183_1_1883

5. Pyridoxine:oxygen oxidoreductase (deaminating), EC 1.4.3.5
   O2 + Pyridoxol → H2O2 + Pyridoxal  (cytosol)
   Genes: CP017183_1_1104 or CP017183_1_1883

6. ATP:pyridoxine 5'-phosphotransferase, EC 2.7.1.35
   ATP + Pyridoxol → H+ + ADP + Pyridoxine phosphate  (cytosol)
   Genes: CP017183_1_1885 or CP017183_1_3052

7. Pyridoxine 5-phosphate:oxygen oxidoreductase (deaminating), EC 1.4.3.5
   O2 + Pyridoxine phosphate → H2O2 + Pyridoxal phosphate  (cytosol)
   Genes: CP017183_1_1883

8. ATP:pyridoxal 5'-phosphotransferase, EC 2.7.1.35
   ATP + PM → H+ + ADP + Pyridoxamine phosphate  (cytosol)
   Genes: CP017183_1_1885 or CP017183_1_3052

9. Pyridoxamine-5'-phosphate:oxygen oxidoreductase (deaminating), EC 1.4.3.5
   H2O + O2 + Pyridoxamine phosphate → H2O2 + NH3 + Pyridoxal phosphate  (cytosol)
   Genes: CP017183_1_1883

Genes: CP017183_1_1885, CP017183_1_3052, CP017183_1_1883, CP017183_1_1953, CP017183_1_1104

Subsystem: pyridoxal 5'-phosphate salvage I